One subsystem of Streptomyces venezuelae (jmcamza/biotech-strains-gems), a genome-scale metabolic model of Streptomyces venezuelae: 19 reactions and 2 genes.
The model file names no subsystems; reactions are grouped by the subsystem or pathway that their identifiers have in BiGG, VMH, KEGG or MetaCyc, so a group may be only a fragment of its pathway.

- 2-Dehydro-D-gluconate [extracellular space] <=> 2-Dehydro-D-gluconate [periplasm]. Ketogluconate transport via diffusion  extracellular to periplasm, no gene assigned.
- 3-Methylbutanoic acid [extracellular space] <=> 3-Methylbutanoic acid [periplasm]. 3-methylbutanoic acid transport via diffusion (extracellular to periplasm), encoded by WP_055641561.1.
- 4-Hydroxybenzaldehyde [extracellular space] <=> 4-Hydroxybenzaldehyde [periplasm]. 4-hydroxybenzaldehyde transport via diffusion (extracellular to periplasm), encoded by WP_055641561.1.
- 4-Hydroxybenzoate [extracellular space] <=> 4-Hydroxybenzoate [periplasm]. 4-Hydroxybenzoate transport (extracellular), encoded by WP_055641561.1.
- Adenosine [extracellular space] <=> Adenosine [periplasm]. Adenosine transport via diffusion (extracellular to periplasm), no gene assigned.
- Arsenate [extracellular space] <=> Arsenate [periplasm]. Arsenate transporter (extracellular to periplasm), encoded by WP_055641561.1.
- Benzyl alcohol [periplasm] <=> Benzyl alcohol [extracellular space]. Benzyl alcohol transport via diffusion (extraorganism to periplasm), encoded by WP_055641561.1.
- Benzoate [extracellular space] <=> Benzoate [periplasm]. Benzoate transport via diffusion (extracellular to periplasm), encoded by WP_055641561.1.
- Choline sulfate [extracellular space] <=> Choline sulfate [periplasm]. CHOLS LPAREN ex RPAREN, no gene assigned.
- Deoxyadenosine [extracellular space] <=> Deoxyadenosine [periplasm]. Deoxyadenosine transport via diffusion (extracellular to periplasm), no gene assigned.
- Dodecanoate (n-C12:0) [extracellular space] => Dodecanoate (n-C12:0) [periplasm]. Fatty acid (dodecanoate) transport via facilitated irreversible diffusion (extracellular to periplasm), no gene assigned.
- Guanine [extracellular space] <=> Guanine [periplasm]. Guanine transport via diffusion (extracellular to periplasm), encoded by WP_055641561.1.
- 4-Hydroxyphenylacetate [extracellular space] <=> 4-Hydroxyphenylacetate [periplasm]. 4-hydroxyphenylacetate transport via diffusion (extracellular to periplasm), encoded by WP_055643290.1.
- Inosine [extracellular space] <=> Inosine [periplasm]. Inosine transport via diffusion (extracellular to periplasm), no gene assigned.
- Octadecanoate (n-C18:0) [extracellular space] => Octadecanoate (n-C18:0) [periplasm]. Octadecanoate transport via facilitated irreversible diffusion (extracellular to periplasm), no gene assigned.
- Octadecenoate (n-C18:1) [extracellular space] => Octadecenoate (n-C18:1) [periplasm]. Octadecenoate (n-C18:1) transport via facilitated irreversible diffusion (extracellular to periplasm), no gene assigned.
- Protoheme [periplasm] => Protoheme [extracellular space]. Protoheme transport irreversible out via diffusion (periplasm to extracellular), no gene assigned.
- Toluene [extracellular space] <=> Toluene [periplasm]. Toluene  outer membrane porin transport, encoded by WP_055641561.1.
- Tetradecanoate (n-C14:0) [extracellular space] => Tetradecanoate (n-C14:0) [periplasm]. Tetradecanoate transport via facilitated irreversible diffusion (extracellular to periplasm), no gene assigned.

Genes: WP_055641561.1, WP_055643290.1

Subsystem: Transport, Outer Membrane